One subsystem of v4.1.2 (Halion1/dFBA-Y.lipo), a genome-scale metabolic model of Yarrowia lipolytica: 36 reactions and 15 genes.

1. acetyl-CoA C-acetyltransferase, EC 2.3.1.9
   2 acetyl-CoA → acetoacetyl-CoA + CoA  (cytoplasm)
   Genes: YALI0B08536g or YALI0E11099g

2. hydroxymethylglutaryl CoA synthase, EC 2.3.3.10
   acetoacetyl-CoA + acetyl-CoA + H2O → 3-hydroxy-3-methylglutaryl-CoA + CoA + H+  (cytoplasm)
   Genes: YALI0F30481g
   KEGG R01978
   Note: Reaction included due to orthology and bidirectional BLAST with S. cerevisiae gene, added by getModelFromHomology

3. hydroxymethylglutaryl CoA reductase, EC 1.1.1.34
   3-hydroxy-3-methylglutaryl-CoA + 2 H+ + 2 NADPH → (R)-mevalonate + CoA + 2 NADP(+)  (cytoplasm)
   Genes: YALI0E04807g
   KEGG R02082
   Note: Reaction included due to orthology and bidirectional BLAST with S. cerevisiae gene, added by getModelFromHomology

4. mevalonate kinase (atp), EC 2.7.1.36
   (R)-mevalonate + ATP → (R)-5-phosphomevalonic acid + ADP + H+  (cytoplasm)
   Genes: YALI0B16038g
   KEGG R02245
   Note: Reaction included due to orthology with S. cerevisiae gene, added by getModelFromHomology

5. phosphomevalonate kinase, EC 2.7.4.2
   (R)-5-phosphomevalonic acid + ATP → (R)-5-diphosphomevalonic acid + ADP  (cytoplasm)
   Genes: YALI0E06193g
   KEGG R03245
   Note: Reaction included due to orthology and bidirectional BLAST with S. cerevisiae gene, added by getModelFromHomology

6. mevalonate pyrophoshate decarboxylase, EC 4.1.1.33
   (R)-5-diphosphomevalonic acid + ATP → ADP + CO2 + isopentenyl diphosphate + phosphate  (cytoplasm)
   Genes: YALI0F05632g
   KEGG R01121
   Note: Reaction included due to orthology and bidirectional BLAST with S. cerevisiae gene, added by getModelFromHomology

7. dimethylallyltranstransferase, EC 2.5.1.1, 2.5.1.10
   isopentenyl diphosphate + prenyl diphosphate → diphosphate + geranyl diphosphate  (cytoplasm)
   Genes: YALI0E05753g
   KEGG R01658
   Note: Reaction included due to orthology and bidirectional BLAST with S. cerevisiae gene, added by getModelFromHomology

8. geranyltranstransferase, EC 2.5.1.1, 2.5.1.10
   geranyl diphosphate + isopentenyl diphosphate → farnesyl diphosphate + diphosphate  (cytoplasm)
   Genes: YALI0E05753g
   KEGG R02003
   Note: Reaction included due to orthology and bidirectional BLAST with S. cerevisiae gene, added by getModelFromHomology

9. farnesyltranstransferase, EC 2.5.1.-, 2.5.1.1, 2.5.1.10, 2.5.1.29
   farnesyl diphosphate + isopentenyl diphosphate → geranylgeranyl diphosphate + diphosphate  (cytoplasm)
   Genes: YALI0D17050g
   Evidence: PMID 7665600
   KEGG R02061
   Note: Reaction included due to orthology and bidirectional BLAST with S. cerevisiae gene, added by getModelFromHomology

10. isopentenyl-diphosphate D-isomerase, EC 5.3.3.2
   isopentenyl diphosphate ⇌ prenyl diphosphate  (cytoplasm)
   Genes: YALI0F04015g
   KEGG R01123
   Note: Reaction included due to orthology and bidirectional BLAST with S. cerevisiae gene, added by getModelFromHomology

11. mevalonate kinase (ctp), EC 2.7.1.36
   (R)-mevalonate + CTP → (R)-5-phosphomevalonic acid + CDP + H+  (cytoplasm)
   Genes: YALI0B16038g
   Note: Reaction included due to orthology with S. cerevisiae gene, added by getModelFromHomology

12. mevalonate kinase (gtp), EC 2.7.1.36
   (R)-mevalonate + GTP → (R)-5-phosphomevalonic acid + GDP + H+  (cytoplasm)
   Genes: YALI0B16038g
   Note: Reaction included due to orthology with S. cerevisiae gene, added by getModelFromHomology

13. mevalonate kinase (UTP), EC 2.7.1.36
   (R)-mevalonate + UTP → (R)-5-phosphomevalonic acid + H+ + UDP  (cytoplasm)
   Genes: YALI0B16038g
   Note: Reaction included due to orthology with S. cerevisiae gene, added by getModelFromHomology

14. acetyl-CoA C-acetyltransferase, EC 2.3.1.9
   2 acetyl-CoA → acetoacetyl-CoA + CoA  (mitochondrion)
   Genes: YALI0B08536g or YALI0E11099g

15. hydroxymethylglutaryl CoA synthase, EC 2.3.3.10
   acetoacetyl-CoA + acetyl-CoA + H2O → 3-hydroxy-3-methylglutaryl-CoA + CoA + H+  (mitochondrion)
   Genes: YALI0F30481g
   KEGG R01978
   Note: Reaction included due to orthology and bidirectional BLAST with S. cerevisiae gene, added by getModelFromHomology

16. CAAX farnesyltransferase, EC 2.5.1.58
   4-hydroxybenzoate + nonaprenyl diphosphate ⇌ diphosphate + 2 H+ + nonaprenyl 4-hydroxybenzoate  (cytoplasm)
   Genes: YALI0D14762g and YALI0B16126g
   Evidence: PMID 1763050
   KEGG R07273
   Note: Reaction included due to orthology with S. cerevisiae gene, added by getModelFromHomology

17. cis-prenyltransferase step 01, EC 2.5.1.87
   farnesyl diphosphate + isopentenyl diphosphate → diphosphate + geranylgeranyl diphosphate  (lipid particle)
   Genes: YALI0C18799g or YALI0D17556g
   Evidence: PMID 12702274
   KEGG R02061
   Note: Reaction included due to orthology and bidirectional BLAST with S. cerevisiae gene, added by getModelFromHomology

18. cis-prenyltransferase step 02, EC 2.5.1.87
   geranylgeranyl diphosphate + isopentenyl diphosphate → diphosphate + pentaprenyl diphosphate  (lipid particle)
   Genes: YALI0C18799g or YALI0D17556g
   Evidence: PMID 12702274
   KEGG R07475
   Note: Reaction included due to orthology and bidirectional BLAST with S. cerevisiae gene, added by getModelFromHomology

19. cis-prenyltransferase step 03, EC 2.5.1.87
   isopentenyl diphosphate + pentaprenyl diphosphate → diphosphate + hexaprenyl diphosphate  (lipid particle)
   Genes: YALI0C18799g or YALI0D17556g
   Evidence: PMID 12702274
   KEGG R05613
   Note: Reaction included due to orthology and bidirectional BLAST with S. cerevisiae gene, added by getModelFromHomology

20. cis-prenyltransferase step 04, EC 2.5.1.87
   hexaprenyl diphosphate + isopentenyl diphosphate → diphosphate + heptaprenyl diphosphate  (lipid particle)
   Genes: YALI0C18799g or YALI0D17556g
   Evidence: PMID 12702274
   KEGG R05612
   Note: Reaction included due to orthology and bidirectional BLAST with S. cerevisiae gene, added by getModelFromHomology

21. cis-prenyltransferase step 05, EC 2.5.1.87
   heptaprenyl diphosphate + isopentenyl diphosphate → diphosphate + octaprenyl diphosphate  (lipid particle)
   Genes: YALI0C18799g or YALI0D17556g
   Evidence: PMID 12702274
   KEGG R05611
   Note: Reaction included due to orthology and bidirectional BLAST with S. cerevisiae gene, added by getModelFromHomology

22. cis-prenyltransferase step 06, EC 2.5.1.87
   isopentenyl diphosphate + octaprenyl diphosphate → diphosphate + nonaprenyl diphosphate  (lipid particle)
   Genes: YALI0C18799g or YALI0D17556g
   Evidence: PMID 12702274
   KEGG R07267
   Note: Reaction included due to orthology and bidirectional BLAST with S. cerevisiae gene, added by getModelFromHomology

23. cis-prenyltransferase step 07, EC 2.5.1.87
   isopentenyl diphosphate + nonaprenyl diphosphate → decaprenyl diphosphate + diphosphate  (lipid particle)
   Genes: YALI0C18799g or YALI0D17556g
   Evidence: PMID 12702274
   KEGG R08747
   Note: Reaction included due to orthology and bidirectional BLAST with S. cerevisiae gene, added by getModelFromHomology

24. cis-prenyltransferase step 08, EC 2.5.1.87
   decaprenyl diphosphate + isopentenyl diphosphate → diphosphate + undecaprenyl diphosphate  (lipid particle)
   Genes: YALI0C18799g or YALI0D17556g
   Evidence: PMID 12702274
   Note: Reaction included due to orthology and bidirectional BLAST with S. cerevisiae gene, added by getModelFromHomology

25. cis-prenyltransferase step 09, EC 2.5.1.87
   isopentenyl diphosphate + undecaprenyl diphosphate → diphosphate + dodecaprenyl diphosphate  (lipid particle)
   Genes: YALI0C18799g or YALI0D17556g
   Evidence: PMID 12702274
   Note: Reaction included due to orthology and bidirectional BLAST with S. cerevisiae gene, added by getModelFromHomology

26. cis-prenyltransferase step 10, EC 2.5.1.87
   dodecaprenyl diphosphate + isopentenyl diphosphate → diphosphate + tridecaprenyl diphosphate  (lipid particle)
   Genes: YALI0C18799g or YALI0D17556g
   Evidence: PMID 12702274
   Note: Reaction included due to orthology and bidirectional BLAST with S. cerevisiae gene, added by getModelFromHomology

27. cis-prenyltransferase step 11, EC 2.5.1.87
   isopentenyl diphosphate + tridecaprenyl diphosphate → diphosphate + tetradecaprenyl diphosphate  (lipid particle)
   Genes: YALI0C18799g or YALI0D17556g
   Evidence: PMID 12702274
   Note: Reaction included due to orthology and bidirectional BLAST with S. cerevisiae gene, added by getModelFromHomology

28. cis-prenyltransferase step 12, EC 2.5.1.87
   isopentenyl diphosphate + tetradecaprenyl diphosphate → diphosphate + pentadecaprenyl diphosphate  (lipid particle)
   Genes: YALI0C18799g or YALI0D17556g
   Evidence: PMID 12702274
   Note: Reaction included due to orthology and bidirectional BLAST with S. cerevisiae gene, added by getModelFromHomology

29. cis-prenyltransferase step 13, EC 2.5.1.87
   isopentenyl diphosphate + pentadecaprenyl diphosphate → diphosphate + hexadecaprenyl diphosphate  (lipid particle)
   Genes: YALI0C18799g or YALI0D17556g
   Evidence: PMID 12702274
   Note: Reaction included due to orthology and bidirectional BLAST with S. cerevisiae gene, added by getModelFromHomology

30. cis-prenyltransferase step 14, EC 2.5.1.87
   hexadecaprenyl diphosphate + isopentenyl diphosphate ⇌ diphosphate + heptadecaprenyl diphosphate  (lipid particle)
   Genes: YALI0C18799g or YALI0D17556g
   Evidence: PMID 12702274
   Note: Reaction included due to orthology and bidirectional BLAST with S. cerevisiae gene, added by getModelFromHomology

31. cis-prenyltransferase step 15, EC 2.5.1.87
   heptadecaprenyl diphosphate + isopentenyl diphosphate ⇌ diphosphate + octadecaprenyl diphosphate  (lipid particle)
   Genes: YALI0C18799g or YALI0D17556g
   Evidence: PMID 12702274
   Note: Reaction included due to orthology and bidirectional BLAST with S. cerevisiae gene, added by getModelFromHomology

32. cis-prenyltransferase step 16, EC 2.5.1.87
   isopentenyl diphosphate + octadecaprenyl diphosphate → diphosphate + nonadecaprenyl diphosphate  (lipid particle)
   Genes: YALI0C18799g or YALI0D17556g
   Evidence: PMID 12702274
   Note: Reaction included due to orthology and bidirectional BLAST with S. cerevisiae gene, added by getModelFromHomology

33. cis-prenyltransferase step 17, EC 2.5.1.87
   isopentenyl diphosphate + nonadecaprenyl diphosphate → diphosphate + icosaprenyl diphosphate  (lipid particle)
   Genes: YALI0C18799g or YALI0D17556g
   Evidence: PMID 12702274
   Note: Reaction included due to orthology and bidirectional BLAST with S. cerevisiae gene, added by getModelFromHomology

34. cis-prenyltransferase step 18, EC 2.5.1.87
   icosaprenyl diphosphate + isopentenyl diphosphate → diphosphate + henicosaprenyl diphosphate  (lipid particle)
   Genes: YALI0C18799g or YALI0D17556g
   Evidence: PMID 12702274
   Note: Reaction included due to orthology and bidirectional BLAST with S. cerevisiae gene, added by getModelFromHomology

35. cis-prenyltransferase step 19, EC 2.5.1.87
   henicosaprenyl diphosphate + isopentenyl diphosphate → diphosphate + docosaprenyl diphosphate  (lipid particle)
   Genes: YALI0C18799g or YALI0D17556g
   Evidence: PMID 12702274
   Note: Reaction included due to orthology and bidirectional BLAST with S. cerevisiae gene, added by getModelFromHomology

36. trans-pentaprenyltranstransferase, EC 2.5.1.-
   isopentenyl diphosphate + pentaprenyl diphosphate → diphosphate + hexaprenyl diphosphate  (mitochondrion)
   Genes: YALI0C18755g
   Evidence: PMID 2198286
   KEGG R05613
   Note: Reaction included due to orthology and bidirectional BLAST with S. cerevisiae gene, added by getModelFromHomology

Genes: YALI0B08536g, YALI0E11099g, YALI0D14762g, YALI0B16126g, YALI0C18799g, YALI0D17556g, YALI0E05753g, YALI0D17050g, YALI0E04807g, YALI0F30481g, YALI0F04015g, YALI0B16038g, YALI0F05632g, YALI0E06193g, YALI0C18755g

Subsystem: Terpenoid backbone biosynthesis